One subsystem of AGORA 1.03 Campylobacter upsaliensis JV21, a genome-scale metabolic model of Campylobacter upsaliensis JV21: 7 reactions and 5 genes.

reaction | equation | compartment | EC | gene rule | PMID
NAD Kinase | ATP + NAD+ -> ADP + H+ + NADP+ | cytosol | 2.7.1.23 | 888826.3.peg.448 | -
NAD kinase (dTTP) | dTTP + NAD+ -> dTDP + H+ + NADP+ | cytosol | 2.7.1.23 | 888826.3.peg.448 | -
nicotinamidase | H2O + Nicotinamide -> Nicotinate + Ammonium | cytosol | 3.5.1.19 | 888826.3.peg.1235 | -
NAPRTase | H+ + Nicotinate + 5-Phospho-alpha-D-ribose 1-diphosphate -> Nicotinate D-ribonucleotide + Diphosphate | cytosol | 2.4.2.11 | 888826.3.peg.1078 | -
Nicotinate-Nucleotide Adenylyltransferase | ATP + H+ + Nicotinate D-ribonucleotide -> Deamino-NAD+ + Diphosphate | cytosol | 2.7.7.1, 2.7.7.18 | 888826.3.peg.1191 | -
NAD synthase (nh3) | ATP + Deamino-NAD+ + Ammonium -> AMP + H+ + NAD+ + Diphosphate | cytosol | 6.3.1.5, 6.3.5.1 | 888826.3.peg.101 | -
NAD Synthase (Glutamine-Hydrolysing) | ATP + Deamino-NAD+ + L-glutamine + H2O -> AMP + L-glutamate(1-) + H+ + NAD+ + Diphosphate | cytosol | 6.3.5.1 | - | -

Genes: 888826.3.peg.448, 888826.3.peg.101, 888826.3.peg.1078, 888826.3.peg.1235, 888826.3.peg.1191

Subsystem: NAD metabolism